One subsystem of Lactobacillus saniviri JCM 17471 = DSM 24301 (Tjmoutinho/Lactobacillus), a genome-scale metabolic model of Lacticaseibacillus saniviri JCM 17471 = DSM 24301: 6 reactions and 2 genes.
The model file names no subsystems; reactions are grouped by the subsystem or pathway that their identifiers have in BiGG, VMH, KEGG or MetaCyc, so a group may be only a fragment of its pathway.

reaction | equation | compartment | EC | gene rule | PMID
hydroxycinnamoyl-CoA:anthocyanidin 3,5-diglucoside 5-O-glucoside-6'''-O-hydroxycinnamoyltransferase | 4-Coumaroyl-CoA + Pelargonin <=> CoA + Pelargonidin 3-O-beta-D-glucoside 5-O-(6-coumaroyl-beta-D-glucoside) | cytosol | 2.3.1.153 | 1293598_._3_._peg_._2644 or 1293598_._3_._peg_._2645 | -
hydroxycinnamoyl-CoA:anthocyanidin 3,5-diglucoside 5-O-glucoside-6'''-O-hydroxycinnamoyltransferase | Caffeoyl-CoA + Cyanin <=> CoA + Cyanidin 3-glucoside 5-caffeoylglucoside | cytosol | 2.3.1.153 | 1293598_._3_._peg_._2644 or 1293598_._3_._peg_._2645 | -
hydroxycinnamoyl-CoA:anthocyanidin 3,5-diglucoside 5-O-glucoside-6'''-O-hydroxycinnamoyltransferase | Caffeoyl-CoA + Delphin <=> CoA + Delphinidin 3-glucoside 5-caffoyl-glucoside | cytosol | 2.3.1.153 | 1293598_._3_._peg_._2644 or 1293598_._3_._peg_._2645 | -
hydroxycinnamoyl-CoA:anthocyanidin 3,5-diglucoside 5-O-glucoside-6'''-O-hydroxycinnamoyltransferase | 4-Coumaroyl-CoA + Delphin <=> CoA + Delphinidin 3-O-beta-D-glucoside 5-O-(6-coumaroyl-beta-D-glucoside) | cytosol | 2.3.1.153 | 1293598_._3_._peg_._2644 or 1293598_._3_._peg_._2645 | -
hydroxycinnamoyl-CoA:anthocyanidin 3,5-diglucoside 5-O-glucoside-6'''-O-hydroxycinnamoyltransferase | Caffeoyl-CoA + Pelargonin <=> CoA + Pelargonidin 3-glucoside 5-caffeoylglucoside | cytosol | 2.3.1.153 | 1293598_._3_._peg_._2644 or 1293598_._3_._peg_._2645 | -
hydroxycinnamoyl-CoA:anthocyanidin 3,5-diglucoside 5-O-glucoside-6'''-O-hydroxycinnamoyltransferase | 4-Coumaroyl-CoA + Cyanin <=> CoA + Cyanidin 3-O-beta-D-glucoside 5-O-(6-coumaroyl-beta-D-glucoside) | cytosol | 2.3.1.153 | 1293598_._3_._peg_._2644 or 1293598_._3_._peg_._2645 | -

Genes: 1293598_._3_._peg_._2644, 1293598_._3_._peg_._2645

Subsystem: Anthocyanin biosynthesis